Terpenoid backbone biosynthesis in Weissella koreensis (strain KACC 15510)
Subsystem of Path2Models BMID000000140539, a genome-scale metabolic model of Weissella koreensis (strain KACC 15510). It holds 14 reactions and 18 genes.
The model assigns no subsystems; reactions are grouped by the KEGG pathway of their KEGG reaction, so a group may be only a fragment of its pathway. Arrows are two-way because the pipeline did not curate directions.

1. acetyl-CoA:acetoacetyl-CoA C-acetyltransferase (thioester-hydrolysing, carboxymethyl-forming) (MNXR2982_i), EC 2.3.3.10, 4.1.3.5
   H(+) + CoA + (3S)-3-hydroxy-3-methylglutaryl-CoA(5-) ⇌ acetoacetyl-CoA(4-) + H2O + acetyl-CoA(4-)  (intracellular)
   Genes: WKK_RS05900
   KEGG R01978

2. Acetyl-CoA:acetyl-CoA C-acetyltransferase (MNXR341_i), EC 2.3.1.16, 2.3.1.9
   CoA + acetoacetyl-CoA(4-) ⇌ 2 acetyl-CoA(4-)  (intracellular)
   Genes: WKK_RS06690
   KEGG R00238

3. ATP:4-(Cytidine 5'-diphospho)-2-C-methyl-D-erythritol 2-phosphotransferase (MNXR1102_i), EC 2.7.1.148
   H(+) + 4-CDP-2-C-methyl-D-erythritol 2-phosphate + ADP ⇌ 4-CDP-2-C-methyl-D-erythritol(2-) + ATP  (intracellular)
   Genes: ispE or MetaCyc_GH3T_991_MONOMER
   KEGG R05634

4. (R)-Mevalonate:NAD+ oxidoreductase (CoA-acetylating) (MNXR14942_i), EC 1.1.1.88
   2 H(+) + 2 NADH(2-) + (3S)-3-hydroxy-3-methylglutaryl-CoA(5-) ⇌ CoA + (R)-mevalonate + 2 NAD(+)  (intracellular)
   Genes: WKK_RS03860 or MetaCyc_GH3T_795_MONOMER
   KEGG R02081

5. ATP:(R)-mevalonate 5-phosphotransferase (MNXR3507_i), EC 2.7.1.36
   H(+) + (R)-5-phosphonatomevalonate(3-) + ADP ⇌ ATP + (R)-mevalonate  (intracellular)
   Genes: mvk or MetaCyc_GH3T_1309_MONOMER
   KEGG R02245

6. (R)-Mevalonate:NADP+ oxidoreductase (CoA acylating) (MNXR2981_i), EC 1.1.1.34
   2 H(+) + (3S)-3-hydroxy-3-methylglutaryl-CoA(5-) + 2 NADPH ⇌ CoA + (R)-mevalonate + 2 NADP(+)  (intracellular)
   Genes: WKK_RS03860 or MetaCyc_GH3T_795_MONOMER
   KEGG R02082

7. Isopentenyl-diphosphate delta3-delta2-isomerase (MNXR55657_i), EC 5.3.3.2
   Dimethylallyl diphosphate ⇌ Isopentenyl diphosphate  (intracellular)
   Genes: fni or MetaCyc_GH3T_1306_MONOMER
   KEGG R01123

8. ATP:(R)-5-diphosphomevalonate carboxy-lyase (adding ATP; isopentenyl-diphosphate-forming) (MNXR55296_i), EC 4.1.1.33
   H(+) + CO(2) + ADP + Isopentenyl diphosphate + phosphate ⇌ ATP + (R)-Mevalonate-5-diphosphate  (intracellular)
   Genes: mvaD or MetaCyc_GH3T_1308_MONOMER
   KEGG R01121

9. ATP:(R)-5-phosphomevalonate phosphotransferase (MNXR55839_i), EC 2.7.4.2
   (R)-Mevalonate-5-diphosphate + ADP ⇌ H(+) + ATP + (R)-5-phosphonatomevalonate(3-)  (intracellular)
   Genes: WKK_RS06385 or MetaCyc_GH3T_1307_MONOMER
   KEGG R03245

10. GPPSYN-RXN (MNXR55238_i), EC 2.5.1.1, 2.5.1.10, 2.5.1.29
   Dimethylallyl diphosphate + Isopentenyl diphosphate ⇌ Geranyl diphosphate + diphosphate(3-)  (intracellular)
   Genes: WKK_RS01540 or MetaCyc_GH3T_321_MONOMER
   KEGG R01658

11. Geranyl-diphosphate:isopentenyl-diphosphate geranyltrans-transferase (MNXR55607_i), EC 2.5.1.1, 2.5.1.10, 2.5.1.29
   Geranyl diphosphate + Isopentenyl diphosphate ⇌ diphosphate(3-) + Farnesyl diphosphate  (intracellular)
   Genes: WKK_RS01540 or MetaCyc_GH3T_321_MONOMER
   KEGG R02003

12. (2E,6E)-farnesyl-diphosphate:isopentenyl-diphosphate cistransferase (adding 8 isopentenyl units) (MNXR55990_i), EC 2.5.1.31
   Farnesyl diphosphate + 8 Isopentenyl diphosphate ⇌ 8 diphosphate(3-) + Undecaprenyl diphosphate  (intracellular)
   Genes: WKK_RS04880 or MetaCyc_GH3T_1002_MONOMER
   KEGG R06447

13. trans,trans-Farnesyl-diphosphate:isopentenyl-diphosphate farnesyltranstransferase (MNXR55435_i), EC 2.5.1.29
   Farnesyl diphosphate + Isopentenyl diphosphate ⇌ diphosphate(3-) + Geranylgeranyl diphosphate  (intracellular)
   Genes: WKK_RS01540
   KEGG R02061

14. 1-Deoxy-D-xylulose-5-phosphate pyruvate-lyase (carboxylating) (MNXR1819_i), EC 2.2.1.7
   H(+) + pyruvate + D-glyceraldehyde 3-phosphate ⇌ CO(2) + 1-deoxy-D-xylulose 5-phosphate(2-)  (intracellular)
   KEGG R05636